Ascorbate and aldarate metabolism in Mannheimia haemolytica USDA-ARS-USMARC-183
Subsystem of Path2Models BMID000000142755, a genome-scale metabolic model of Mannheimia haemolytica USDA-ARS-USMARC-183. It holds 9 reactions and 10 genes.
The model assigns no subsystems; reactions are grouped by the KEGG pathway of their KEGG reaction, so a group may be only a fragment of its pathway. Arrows are two-way because the pipeline did not curate directions.

1. L-ribulose-5-phosphate 4-epimerase (MNXR4588_i), EC 5.1.3.4
   D-xylulose 5-phosphate(2-) <=> L-ribulose 5-phosphate(2-)  (intracellular)
   Genes: D650_1860
   KEGG R05850

2. L-ribulose-5-phosphate 3-epimerase (MNXR5347_i), EC 5.-.-.-, 5.1.3.1, 5.1.3.22
   L-xylulose 5-phosphate(2-) <=> L-ribulose 5-phosphate(2-)  (intracellular)
   Genes: D650_1850
   KEGG R03244

3. 3-Dehydro-L-gulonate:NAD+ 2-oxidoreductase (MNXR1722_i), EC 1.1.1.130
   H(+) + NADH(2-) + 2,3-diketogulonate <=> 3-dehydro-L-gulonate + NAD(+)  (intracellular)
   Genes: D650_370
   KEGG R02637

4. ATP:3-dehydro-L-gulonate 6-phosphotransferase (MNXR165_i), EC 2.7.1.53
   H(+) + 3-dehydro-L-gulonate 6-phosphate + ADP <=> ATP + 3-dehydro-L-gulonate  (intracellular)
   Genes: D650_470
   KEGG R07127

5. 3-Dehydro-L-gulonate:NADP+ 2-oxidoreductase (MNXR5409_i), EC 1.1.1.130
   H(+) + NADPH + 2,3-diketogulonate <=> NADP(+) + 3-dehydro-L-gulonate  (intracellular)
   Genes: D650_370
   KEGG R02639

6. R07671 (MNXR60472_i), EC 2.7.1.69
   ascorbate + Protein N(pi)-phospho-L-histidine <=> Protein histidine + L-ascorbate-6-phosphate  (intracellular)
   Genes: D650_1780 or D650_2050 or D650_2070
   KEGG R07671

7. R07677 (MNXR30752_i), EC 3.1.1.-
   H2O + L-ascorbate-6-phosphate <=> H(+) + 3-dehydro-L-gulonate 6-phosphate  (intracellular)
   Genes: D650_1830
   KEGG R07677

8. 3-dehydro-L-gulonate-6-phosphate carboxy-lyase (MNXR3177_i), EC 4.1.1.85
   H(+) + 3-dehydro-L-gulonate 6-phosphate <=> L-xylulose 5-phosphate(2-) + CO(2)  (intracellular)
   Genes: D650_1770
   KEGG R07125

9. L-Gulono-1,4-lactone lactonohydrolase (MNXR5652_i), EC 3.1.1.17, 3.1.1.25
   H2O + L-gulono-1,4-lactone <=> H(+) + L-gulonate  (intracellular)
   Genes: D650_460
   KEGG R02933